Thiamine metabolism - Campylobacter jejuni subsp. jejuni 00-2538
KEGG pathway cjeu00730
Organism: Campylobacter jejuni subsp. jejuni 00-2538 (Prokaryotes > Bacteria > Campylobacterota > Campylobacter)
Derived from the reference map by orthology, which does not show that the pathway is active here.
Class: Metabolism > Metabolism of cofactors and vitamins

Thiamine biosynthesis, prokaryotes, AIR (+ DXP/tyrosine) => TMP/TPP (module M00127, partly present)
(1) Sulfur-carrier protein => Adenylyl-[sulfur-carrier protein]. Sulfur-carrier protein + ATP <=> Adenylyl-[sulfur-carrier protein] + Diphosphate (R07459, EC 2.7.7.73). Catalysed by sulfur carrier protein ThiS adenylyltransferase: N565_01059.
(2) Adenylyl-[sulfur-carrier protein] => Thiocarboxy-[sulfur-carrier protein]. Reaction R07461. No gene is listed for this step.
(3) New starting compound: L-Tyrosine => Iminoglycine. L-Tyrosine + S-Adenosyl-L-methionine + Reduced acceptor <=> Iminoglycine + 4-Cresol + 5'-Deoxyadenosine + L-Methionine + Acceptor (R10246, EC 4.1.99.19). Catalysed by 2-iminoacetate synthase: N565_01057.
(4) 1-Deoxy-D-xylulose 5-phosphate + Iminoglycine + Thiocarboxy-[sulfur-carrier protein] => 2-[(2R,5Z)-2-Carboxy-4-methylthiazol-5(2H)-ylidene]ethyl phosphate. 1-Deoxy-D-xylulose 5-phosphate + Iminoglycine + Thiocarboxy-[sulfur-carrier protein] <=> 2-[(2R,5Z)-2-Carboxy-4-methylthiazol-5(2H)-ylidene]ethyl phosphate + Sulfur-carrier protein + 2 H2O (R10247, EC 2.8.1.10). Catalysed by thiazole synthase: N565_01058.
(5) 2-[(2R,5Z)-2-Carboxy-4-methylthiazol-5(2H)-ylidene]ethyl phosphate => 2-(2-Carboxy-4-methylthiazol-5-yl)ethyl phosphate. Reaction R09977. No gene is listed for this step.
(6) New starting compound: Aminoimidazole ribotide => 4-Amino-2-methyl-5-(phosphooxymethyl)pyrimidine. Aminoimidazole ribotide + S-Adenosyl-L-methionine <=> 4-Amino-2-methyl-5-(phosphooxymethyl)pyrimidine + 5'-Deoxyadenosine + L-Methionine + Formate + CO (R03472, EC 4.1.99.17). Catalysed by phosphomethylpyrimidine synthase: N565_00485.
(7) 4-Amino-2-methyl-5-(phosphooxymethyl)pyrimidine => 4-Amino-5-hydroxymethyl-2-methylpyrimidine diphosphate. ATP + 4-Amino-2-methyl-5-(phosphooxymethyl)pyrimidine <=> ADP + 4-Amino-5-hydroxymethyl-2-methylpyrimidine diphosphate (R04509, EC 2.7.4.7). Catalysed by hydroxymethylpyrimidine/phosphomethylpyrimidine kinase: N565_01094.
(8) 4-Amino-5-hydroxymethyl-2-methylpyrimidine diphosphate + 2-(2-Carboxy-4-methylthiazol-5-yl)ethyl phosphate => Thiamin monophosphate. 4-Amino-5-hydroxymethyl-2-methylpyrimidine diphosphate + 2-(2-Carboxy-4-methylthiazol-5-yl)ethyl phosphate <=> Thiamin monophosphate + Diphosphate + CO2 (R10712, EC 2.5.1.3). Catalysed by thiamine-phosphate pyrophosphorylase: N565_01056, N565_01093.
(9) Thiamin monophosphate => Thiamin diphosphate. ATP + Thiamin monophosphate <=> ADP + Thiamin diphosphate (R00617, EC 2.7.4.16). Catalysed by thiamine-monophosphate kinase: N565_01490.

Thiamine salvage pathway, HMP/HET => TMP (module M00899, partly present)
(1) 5-(2-Hydroxyethyl)-4-methylthiazole => 4-Methyl-5-(2-phosphooxyethyl)thiazole. Reaction R04448. No gene is listed for this step.
(2) New starting compound: 4-Amino-5-hydroxymethyl-2-methylpyrimidine => 4-Amino-2-methyl-5-(phosphooxymethyl)pyrimidine. ATP + 4-Amino-5-hydroxymethyl-2-methylpyrimidine <=> ADP + 4-Amino-2-methyl-5-(phosphooxymethyl)pyrimidine (R03471, EC 2.7.1.49). Catalysed by hydroxymethylpyrimidine/phosphomethylpyrimidine kinase: N565_01094.
(3) 4-Amino-2-methyl-5-(phosphooxymethyl)pyrimidine => 4-Amino-5-hydroxymethyl-2-methylpyrimidine diphosphate. Reaction R04509 (N565_01094), as in step 7 of module M00127.
(4) 4-Amino-5-hydroxymethyl-2-methylpyrimidine diphosphate + 4-Methyl-5-(2-phosphooxyethyl)thiazole => Thiamin monophosphate. 4-Amino-5-hydroxymethyl-2-methylpyrimidine diphosphate + 4-Methyl-5-(2-phosphooxyethyl)thiazole <=> Diphosphate + Thiamin monophosphate (R03223, EC 2.5.1.3). Catalysed by thiamine-phosphate pyrophosphorylase: N565_01056, N565_01093.

Further reactions
* Thiamin diphosphate => Thiamin triphosphate. Thiamin diphosphate + ADP <=> Thiamin triphosphate + AMP (R11319, EC 2.7.4.3). Catalysed by adenylate kinase: N565_00673.
* Thiamine => 4-Amino-5-hydroxymethyl-2-methylpyrimidine + 5-(2-Hydroxyethyl)-4-methylthiazole. Thiamine + H2O <=> 4-Amino-5-hydroxymethyl-2-methylpyrimidine + 5-(2-Hydroxyethyl)-4-methylthiazole + H+ (R02133, EC 3.5.99.2). Catalysed by thiaminase (transcriptional activator TenA): N565_00472.
* 4-Amino-5-aminomethyl-2-methylpyrimidine => 4-Amino-5-hydroxymethyl-2-methylpyrimidine. 4-Amino-5-aminomethyl-2-methylpyrimidine + H2O <=> 4-Amino-5-hydroxymethyl-2-methylpyrimidine + Ammonia (R09993, EC 3.5.99.2). Catalysed by thiaminase (transcriptional activator TenA): N565_00472.
* D-Glyceraldehyde 3-phosphate + Pyruvate => 1-Deoxy-D-xylulose 5-phosphate. Pyruvate + D-Glyceraldehyde 3-phosphate <=> 1-Deoxy-D-xylulose 5-phosphate + CO2 (R05636, EC 2.2.1.7). Catalysed by 1-deoxy-D-xylulose-5-phosphate synthase: N565_00356.
* [Enzyme]-cysteine + L-Cysteine => [Enzyme]-S-sulfanylcysteine. [Enzyme]-cysteine + L-Cysteine <=> [Enzyme]-S-sulfanylcysteine + L-Alanine (R07460, EC 2.8.1.7). Catalysed by cysteine desulfurase: N565_00221.
